iGC535_Methane (abzuniga22/gem3): Nicotinate and Nicotinamide Metabolism
Organism: Nitrosomonas europaea
3 reactions and 2 genes.

1. NAPRTase (rev), EC 2.4.2.11
   H+ + Nicotinate + 5-Phospho-alpha-D-ribose 1-diphosphate → Nicotinate D-ribonucleotide + Diphosphate  (cytosol)

2. Nicotinate-nucleotide adenylyltransferase, EC 2.7.7.1, 2.7.7.18
   ATP + H+ + Nicotinate D-ribonucleotide → Deamino-NAD+ + Diphosphate  (cytosol)
   Genes: ALW85_RS01895

3. Nicotinate-nucleotide diphosphorylase (carboxylating), EC 2.4.2.19
   2 H+ + 5-Phospho-alpha-D-ribose 1-diphosphate + Quinolinate → CO2 + Nicotinate D-ribonucleotide + Diphosphate  (cytosol)
   Genes: ALW85_RS11070

Genes: ALW85_RS01895, ALW85_RS11070